Miscellaneous in Homo sapiens
Subsystem of Generic genome-scale metabolic model of Homo sapiens (lalith747/se23ucab012-imat-metabolic-pipeline), a genome-scale metabolic model of Homo sapiens. It holds 81 reactions and 104 genes.

- H+ + NADPH + ubiquinone → NADP+ + ubiquinol in the cytosol. thioredoxin-disulfide reductase (NADPH) (ubiquinone) (EC 1.8.1.9), encoded by CBR1 or NQO1. PMID 12435734, 7005231, 8577704, 8999974, 16569397.
- H+ + NADH + ubiquinone → NAD+ + ubiquinol in the cytosol. NAD(P)H quinone dehydrogenase (ubiquinone) (EC 1.8.1.9), encoded by NQO1. PMID 12435734, 8577704, 8999974, 9271353.
- 2 ferrocytochrome B5 + 2 H+ + O2 + palmitoyl-CoA → 2 ferricytochrome B5 + 2 H2O + palmitoleoyl-CoA in the cytosol. stearoyl-CoA desaturase (ferrocytochrome B5) (EC 1.14.19.1), encoded by SCD or SCD5. PMID 15907797, 17530838, 18286258.
- 2 ferrocytochrome B5 + 2 H+ + O2 + stearoyl-CoA → 2 ferricytochrome B5 + 2 H2O + oleoyl-CoA in the cytosol. stearoyl-CoA desaturase (ferrocytochrome B5) (EC 1.14.19.1), encoded by SCD or SCD5. PMID 15907797, 17530838, 18286258.
- 6-[(1S,2R)-1,2-dihydroxy-3-triphosphooxypropyl]-7,8-dihydropterin + 3 H2O ⇌ dihydroneopterin + 2 H+ + 3 Pi in the extracellular. alkaline phosphatase, biomineralization associated (EC 3.1.3.1), encoded by ALPL. PMID 1730777.
- 3,4-dihydroxymandelaldehyde + H2O + NAD+ ⇌ 3,4-dihydroxymandelate + 2 H+ + NADH in the mitochondria. 3, 4-Dihydroxymandelaldehyde:NAD+ Oxidoreductase Tyrosine Metabolism (EC 1.2.1.5), encoded by ALDH3B1 or ALDH3A1 or ALDH3B2 or ALDH1A3. PMID 10424772, 11958479, 3466164.
- 3,4-dihydroxymandelaldehyde + H2O + NADP+ → 3,4-dihydroxymandelate + 2 H+ + NADPH in the mitochondria. 3, 4-Dihydroxymandelaldehyde:NADP+ Oxidoreductase Tyrosine Metabolism (EC 1.2.1.5), encoded by ALDH3B1 or ALDH3A1 or ALDH3B2. PMID 11790142, 12604221.
- 3-methoxy-4-hydroxyphenylacetaldehyde + H2O + NAD+ ⇌ 2 H+ + homovanillate + NADH in the mitochondria. 3-Methoxy-4-Hydroxyphenylacetaldehyde:NAD+ Oxidoreductase Tyrosine Metabolism (EC 1.2.1.5), encoded by ALDH3B1 or ALDH3A1 or ALDH3B2 or ALDH1A3. PMID 17379813, 18621017.
- 3-methoxy-4-hydroxyphenylacetaldehyde + H2O + NADP+ → 2 H+ + homovanillate + NADPH in the mitochondria. 3-Methoxy-4-Hydroxyphenylacetaldehyde:NADP+ Oxidoreductase Tyrosine Metabolism (EC 1.2.1.5), encoded by ALDH3B1 or ALDH3A1 or ALDH3B2. PMID 1898068.
- 3-methoxy-4-hydroxyphenylglycolaldehyde + H2O + NAD+ ⇌ 2 H+ + NADH + vanillylmandelate in the mitochondria. 3-Methoxy-4-Hydroxyphenylglycolaldehyde:NAD+ Oxidoreductase Tyrosine Metabolism (EC 1.2.1.5), encoded by ALDH3B1 or ALDH3A1 or ALDH3B2 or ALDH1A3. PMID 17379813, 18621017.
- 3-methoxy-4-hydroxyphenylglycolaldehyde + H2O + NADP+ → 2 H+ + NADPH + vanillylmandelate in the mitochondria. 3-Methoxy-4-Hydroxyphenylglycolaldehyde:NADP+ Oxidoreductase Tyrosine Metabolism (EC 1.2.1.5), encoded by ALDH3B1 or ALDH3A1 or ALDH3B2. PMID 17379813, 18621017.
- 4 H+ + uroporphyrinogen I ⇌ 4 CO2 + coproporphyrinogen I in the extracellular. Uroporphyrinogen I Carboxy-Lyase (EC 4.1.1.37), encoded by UROD. PMID 17360334.
- (2E)-hexadecenoyl-CoA + cholesterol → cholesterol-ester-palmn + CoA in the endoplasmic reticulum. Sterol O-Acyltransferase (EC 2.3.1.26), encoded by SOAT1 or SOAT2. PMID 2760547, 7822296, 9242919.
- (2E)-hexadecenoyl-CoA + sn-glycerol-3-phosphate → 1-acylglycerol-3P-palmn + CoA in the cytosol. Glycerol-3-Phosphate 1-O-Acyltransferase (EC 2.3.1.15), encoded by GPAT3 or GPAT4. PMID 12573444, 17170135, 17389595.
- GM1 + H2O → galactose + GM2 in the extracellular. galactosidase beta (GM1) (EC 3.2.1.23), encoded by GLB1. PMID 12133002, 4475632, 5810070.
- dADP + H2O + oxidized thioredoxin → ADP + thioredoxin in the mitochondria. 2-Deoxyuridine 5-Diphosphate:Oxidized-Thioredoxin 2-Oxidoreductase (EC 1.17.4.1), encoded by (RRM2B and TXN2 and RRM1 and RRM2) or (RRM2B and TXN and RRM1 and RRM2). PMID 5553404, 5671058.
- dGDP + H2O + oxidized thioredoxin → GDP + thioredoxin in the mitochondria. 2-Deoxyuridine 5-Diphosphate:Oxidized-Thioredoxin 2-Oxidoreductase (EC 1.17.4.1), encoded by (RRM2B and TXN2 and RRM1 and RRM2) or (RRM2B and TXN and RRM1 and RRM2). PMID 5553404, 5671058.
- gamma-linolenoyl-CoA + 4 H+ + 2 malonyl-CoA + 2 NADPH + 2 O2 → 4 CO2 + 2 CoA + dihomo-gamma-linolenoyl-CoA + 2 H2O + 2 NADP+ in the endoplasmic reticulum. long-chain-acyl-CoA dehydrogenase (EC 2.3.1.86), no gene assigned.
- H+ + H2O2 + thiocyanate ⇌ H2O + hypothiocyanite in the extracellular. Dihydrolipoyl Dehydrogenase (EC 1.8.1.4), encoded by LPO. PMID 11013238, 9665099.
- H+ + H2O2 + thiocyanate ⇌ H2O + hypothiocyanite in the lysosome. Dihydrolipoyl Dehydrogenase (EC 1.8.1.4), encoded by MPO or PRDX6. PMID 11013238, 9665099.
- beta-casomorphin + H2O ⇌ beta-casomorphin (1-6) + isoleucine in the extracellular. angiotensin I converting enzyme (beta-casomorphin) (EC 3.4.17.23), encoded by ACE2. PMID 10969042, 11815627.
- H2O + neocasomorphin ⇌ isoleucine + neocasomorphin (1-5) in the extracellular. angiotensin I converting enzyme (neocasomorphin) (EC 3.1.6.2), encoded by ACE2. PMID 10969042, 11815627.
- apelin-13 + H2O ⇌ apelin-(1-12) + phenylalanine in the extracellular. angiotensin I converting enzyme (apelin-13) (EC 3.4.17.23), encoded by ACE2. PMID 10969042, 11384769, 11815627.
- 2 H2O + kinetensin ⇌ kinetensin 1-7 + leucine + phenylalanine in the extracellular. Chymase (EC 3.4.21.39), encoded by CMA1. PMID 1800960.
- H2O + kinetensin ⇌ kinetensin 1-8 + leucine in the extracellular. Carboxypeptidase A (EC 3.4.17.1), encoded by CPA1 or CPA2 or CPA5 or CPA6. PMID 1800960.
- H2O + neuromedin N ⇌ leucine + neuromedin N(1-4) in the extracellular. Carboxypeptidase A (EC 3.4.17.1), encoded by CPA1 or CPA2 or CPA5 or CPA6. PMID 1309362.
- 3 H2O2 + 2 cyanosulfurous acid anion → 6 H+ + 2 H2O + 2 sulfite + 2 Cyanate in the cytosol. Peroxidase (EC 1.11.1.7), encoded by TPO or PRDX6. PMID 11013238.
- 3 H2O2 + 2 cyanosulfurous acid anion → 6 H+ + 2 H2O + 2 sulfite + 2 Cyanate in the extracellular. Peroxidase (EC 1.11.1.7), encoded by LPO. PMID 11013238.
- 3 H2O2 + 2 cyanosulfurous acid anion → 6 H+ + 2 H2O + 2 sulfite + 2 Cyanate in the lysosome. Peroxidase (EC 1.11.1.7), encoded by MPO or PRDX6. PMID 11013238.
- 3 H2O2 + 2 cyanosulfurous acid anion → 6 H+ + 2 H2O + 2 sulfite + 2 Cyanate in the nucleus. Peroxidase (EC 1.11.1.7), encoded by MPO. PMID 11013238.
- H2O + neurotensin ⇌ neurotensin 1-10 + neurotensin 11-13 in the mitochondria. Neurolysin (EC 3.4.24.16), encoded by NLN. PMID 11284698, 8869556, 9257187.
- 2 H2O + Dynorphin B ⇌ dynorphin A-(1-5) + Dynorphin B (10-13) + Dynorphin B (6-9) in the cytosol. Thimet Oligopeptidase (EC 3.4.24.15), no gene assigned. PMID 11284698, 8373360.
- 2,3-cyclic-UMP + H2O ⇌ 3-UMP + H+ in the extracellular. 2',3'-Cyclic-Nucleotide 3'-Phosphodiesterase (EC 3.1.4.37), encoded by CNP. PMID 12225906.
- allopregnanolone + H+ + NADH + O2 → 21-hydroxyallopregnanolone + H2O + NAD+ in the endoplasmic reticulum. Steroid 21-Monooxygenase (EC 1.14.14.16), encoded by CYP21A2. PMID 12376740.
- H+ + NADH + O2 + 8-Dehydrocholesterol → H2O + NAD+ + 27Alpha-Hydroxy-8-Dehydrocholesterol in the cytosol. 8-Dehydrocholesterol hydroxylation, no gene assigned. PMID 11254748, 12581873.
- H+ + NADH + O2 + 8-Dehydrocholesterol → H2O + NAD+ + 27Alpha-Hydroxy-8-Dehydrocholesterol in the mitochondria. cytochrome P450 (8-Dehydrocholesterol) (EC 1.14.15.15), encoded by CYP27A1. PMID 11254748, 12581873.
- H2O + neuromedin B ⇌ neuromedin B(1-3) + neuromedin B(4-10) in the lysosome. Tripeptidyl-Peptidase I (EC 3.4.14.9), encoded by TPP1. PMID 12038963.
- 3-carboxy-alpha-chromanol + UDP-glucuronate → alpha-CEHC-glucuronide + UDP in the endoplasmic reticulum. Glucuronosyltransferase (EC 2.4.1.17), encoded by UGT2B10 or UGT2B28 or UGT2B4 or UGT1A6 or UGT2B7 or UGT2B15 or UGT2B17 or UGT2B11 or UGT1A5 or UGT1A9 or UGT1A1 or UGT1A10 or UGT1A3 or UGT1A7 or UGT1A4. PMID 10191290.
- gamma-carboxyethyl-hydroxychroman + UDP-glucuronate → gamma-CEHC-glucuronide + UDP in the endoplasmic reticulum. Glucuronosyltransferase (EC 2.4.1.17), encoded by UGT2B10 or UGT2B28 or UGT2B4 or UGT1A6 or UGT2B7 or UGT2B15 or UGT2B17 or UGT2B11 or UGT1A5 or UGT1A9 or UGT1A1 or UGT1A10 or UGT1A3 or UGT1A7 or UGT1A4. PMID 10191290.
- H2O + 5-Ht-Moduline ⇌ L-Leucyl-L-Serine + L-Alanyl-L-Leucine in the cytosol. glutathione transferase (5-Ht-Moduline) (EC 2.5.1.18), no gene assigned. PMID 10440096.
- H2O + N-acetyl-seryl-aspartyl-lysyl-proline ⇌ lysyl-proline + N-acetyl-seryl-aspartate in the extracellular. Peptidyl-Dipeptidase A (EC 3.4.15.1), encoded by ACE2 or ACE. PMID 11244003.
- H+ + NADPH + O2 + Diazepam → formaldehyde + H2O + NADP+ + Nordazepam in the cytosol. Quinine 3-Monooxygenase (EC 1.14.14.55), no gene assigned. PMID 9586962.
- H+ + NADPH + O2 + Diazepam → formaldehyde + H2O + NADP+ + Nordazepam in the endoplasmic reticulum. Quinine 3-Monooxygenase (EC 1.14.14.55), encoded by CYP3A4. PMID 9586962.
- chloride + H+ + H2O2 ⇌ H2O + hypochlorite in the extracellular. Peroxidase (EC 1.11.1.7), encoded by LPO. PMID 10753880.
- H+ + hypochlorite + nitrite ⇌ H2O + nitryl-chloride in the extracellular. Peroxidase (EC 1.11.1.7), encoded by LPO. PMID 9450756.
- chloride + H+ + H2O2 ⇌ H2O + hypochlorite in the lysosome. Peroxidase (EC 1.11.1.7), encoded by MPO or PRDX6. PMID 10753880.
- H+ + hypochlorite + nitrite ⇌ H2O + nitryl-chloride in the lysosome. Peroxidase (EC 1.11.1.7), encoded by MPO or PRDX6. PMID 9450756.
- chloride + H+ + H2O2 ⇌ H2O + hypochlorite in the nucleus. Peroxidase (EC 1.11.1.7), encoded by MPO. PMID 10753880.
- H+ + hypochlorite + nitrite ⇌ H2O + nitryl-chloride in the nucleus. Peroxidase (EC 1.11.1.7), encoded by MPO. PMID 9450756.
- gamma-CEHC-glucuronide + H2O ⇌ gamma-carboxyethyl-hydroxychroman + glucuronate + H+ in the extracellular. Beta-Glucuronidase (EC 3.2.1.31), encoded by KL. PMID 10191290.
- alpha-CEHC-glucuronide + H2O ⇌ 3-carboxy-alpha-chromanol + glucuronate + H+ in the extracellular. Beta-Glucuronidase (EC 3.2.1.31), encoded by KL. PMID 10191290, 10690708, 11087858, 11818531.
- gamma-CEHC-glucuronide + H2O ⇌ gamma-carboxyethyl-hydroxychroman + glucuronate + H+ in the lysosome. Beta-Glucuronidase (EC 3.2.1.31), encoded by GUSB. PMID 10191290.
- alpha-CEHC-glucuronide + H2O ⇌ 3-carboxy-alpha-chromanol + glucuronate + H+ in the lysosome. Beta-Glucuronidase (EC 3.2.1.31), encoded by GUSB. PMID 10191290, 10690708, 11087858, 11818531.
- UDP-glucuronate + 2-Hydroxyamino-3,8-Dimethylimidazo[4,5-F]Quinoxaline → H+ + UDP + 2-Hydroxyamino-Meiqx-N2-(Beta-1-Glucosiduronyl)-2-Hydroxyamino-3,8-Dimethylimidazo[4,5-F]Quinoxaline in the cytosol. Glucuronosyltransferase (EC 2.4.1.17), encoded by UGT1A1. PMID 10537291.
- UDP-glucuronate + 2-Hydroxyamino-3,8-Dimethylimidazo[4,5-F]Quinoxaline → H+ + UDP + 2-Hydroxyamino-Meiqx-N2-(Beta-1-Glucosiduronyl)-2-Hydroxyamino-3,8-Dimethylimidazo[4,5-F]Quinoxaline in the endoplasmic reticulum. Glucuronosyltransferase (EC 2.4.1.17), encoded by UGT2B10 or UGT2B28 or UGT2B4 or UGT1A6 or UGT2B7 or UGT2B15 or UGT2B17 or UGT2B11 or UGT1A5 or UGT1A9 or UGT1A1 or UGT1A10 or UGT1A3 or UGT1A7 or UGT1A4. PMID 10537291.
- 3 DHA + 5 H+ + 5 O2- → 3 10-peroxy-docosahexaenoate + 4 H2O in the cytosol. DHA to 10-peroxy-docosahexaenoate conversion, no gene assigned. PMID 10694406.
- 3-(methylthio)propionic acid ⇌ Acrylate + Methanethiol in the cytosol. leukotriene-B4 20-monooxygenase (3-(methylthio)propionic acid) (EC 1.14.14.94), no gene assigned. PMID 479166.
- CO2 + H2O ⇌ H+ + HCO3- in the cytosol. carbonate hydro-lyase (carbon-dioxide-forming) (EC 4.2.1.1), encoded by CA2 or CA1 or CA3 or CA7 or CA13.
- H2O2 + methanol → formaldehyde + 2 H2O in the cytosol. methanol:hydrogen-peroxide oxidoreductase (EC 1.11.1.6, 1.11.1.7), encoded by PRDX6 or EPX or CAT or PXDN or LPO. PMID 12054464.
- methanol + NAD+ → formaldehyde + H+ + NADH in the cytosol. methanol:NAD+ oxidoreductase (EC 1.1.1.244), encoded by ADHFE1 or ADH6 or ADH1A or ADH7 or ADH1B or ADH5 or ADH4 or ADH1C.
- NH4+ ⇌ H+ + NH3 in the cytosol. NH4+ to H+ conversion, no gene assigned.
- NH4+ ⇌ H+ + NH3 in the extracellular. NH4+ to H+ conversion, no gene assigned.
- H2O + triphosphate → H+ + Pi + PPi in the cytosol. Triphosphate phosphohydrolase (EC 3.6.1.25), no gene assigned. PMID 11278456.
- CO2 + H2O ⇌ H+ + HCO3- in the extracellular. carbonate hydro-lyase (carbon-dioxide-forming) (EC 4.2.1.1), encoded by CA12 or CA2 or CA9 or CA14 or CA6 or CA4. PMID 10938543, 11493685, 12713833, 12747791, 14640555, 17259996, 17504134, 17826101, 7011879, 7672338.
- H+ + NADP+ + 2 reduced ferredoxin ⇌ NADPH + 2 oxidized ferredoxin in the mitochondria. Ferredoxin:NADP+ oxidoreductase (EC 1.18.1.2), encoded by FDXR.
- H2O + PPi → H+ + 2 Pi in the nucleus. diphosphate phosphohydrolase (EC 3.6.1.1), encoded by LHPP or PPA2 or PRUNE1 or PPA1.
- H2O + triphosphate → H+ + Pi + PPi in the mitochondria. Triphosphate phosphohydrolase, no gene assigned.
- H2O2 + methanol → formaldehyde + 2 H2O in the lysosome. peroxidase (methanol) (EC 1.11.1.7, 1.11.1.8, 1.11.2.2), encoded by MPO or PRDX6 or EPX or LPO.
- oxidized dithiothreitol + 3-hydroxy-2-methyl-3-phytyl-2,3-dihydronaphthoquinone → dithiothreitol + 2,3-epoxy-2,3-dihydro-2-methyl-3-phytyl-1,4-naphthoquinone in the cytosol. oxidized dithiothreitol to dithiothreitol conversion, no gene assigned.
- PAPS + P-Cresol → PAP + P-Cresol Sulfate in the cytosol. P-Cresol Sulfate Formation from P-Cresol (EC 2.8.2.1), encoded by SULT1A1. PMID 19667173, 22306194.
- H2O + NADP+ + Indole → 2 H+ + NADPH + Indoxyl in the cytosol. Indoxyl Formation from Indole (EC 1.14.14.1), encoded by CYP2E1. PMID 11808865, 12064372, 21343587.
- PAPS + Indoxyl → PAP + Indoxyl Sulfate in the cytosol. Indoxyl Sulfate Formation from Indoxyl (EC 2.8.2.1), encoded by SULT1A1. PMID 11808865, 12064372, 21343587.
- SAM + Band Membrane Protein (Universal, Erythrocyte --> 2.1,3,4.1) ⇌ H+ + SAH + Band Membrane Protein (Methylated, Universal, Erythrocyte -> 2.1,3,4.1) in the cytosol. Band Membrane Protein-Methyltransferase, no gene assigned. PMID 21749716.
- H+ + OAA → CO2 + pyruvate in the cytosol. Oxaloacetate Decarboxylase (EC 4.1.1.112), encoded by FAHD1. PMID 25575590.
- de-Fuc form of PA6 (wo peptide linkage) [cytosol] ⇌ de-Fuc form of PA6 (wo peptide linkage) [lysosome]. Transport of De-Fuc Form of Pa6, Lysosomal, no gene assigned.
- H+ + OAA → CO2 + pyruvate in the mitochondria. MAR20110 (EC 4.1.1.112), encoded by FAHD1. PMID 25575590.
- acetyl-CoA + glyoxalate + H2O → CoA + H+ + malate in the mitochondria. MAR20111 (EC 2.3.3.9), encoded by CLYBL. PMID 24334609.
- FADH2 + O2 → FAD + H2O2 in the peroxisome. MAR20014, encoded by ACOX1 or ACOX2 or ACOX3 or DAO or DDO or NOS2 or PAOX or PIPOX or XDH. PMID 30378035.
- ubiquinone [mitochondria] + FMNH2 [cytosol] ⇌ FMN [cytosol] + ubiquinol [mitochondria]. MAR20167 (EC 1.3.5.2), encoded by DHODH. PMID 34428349.
- alpha-tocopheryl quinone [cytosol] + 2 ferricytochrome C [mitochondria] + 2 H+ [mitochondria] + 2 ubiquinol [mitochondria] → alpha-tocopheryl hydroquinone [cytosol] + 2 ferrocytochrome C [mitochondria] + 4 H+ [inner mitochondria] + 2 ubiquinone [mitochondria]. Reduction of alpha-tocopheryl quinone by Complex III (EC 7.1.1.8), encoded by UQCRC1 and UQCR11 and UQCRC2 and UQCRB and UQCRQ and UQCRFS1 and UQCRH and CYC1 and UQCR10 and MT-CYB. PMID 16569397.
- alpha-tocopheryl quinone + H+ + NADH → alpha-tocopheryl hydroquinone + NAD+ in the cytosol. Reduction of alpha-tocopheryl quinone by NADH in cytosol (EC 1.6.5.2), encoded by NQO1. PMID 9271353.